Pathway: Biosynthesis of amino acids - Salmonella enterica subsp. enterica serovar Enteritidis EC20090332
KEGG pathway senv01230
Organism: Salmonella enterica subsp. enterica serovar Enteritidis EC20090332 (Prokaryotes > Bacteria > Enterobacteria > Salmonella)
Genes are placed on KEGG's reference pathway by orthology. The organism may not use every step.
Class: Pathway map

This map presents a modular architecture of the biosynthesis pathways of twenty amino acids, which may be viewed as consisting of the core part and its extensions. The core part is the KEGG module for conversion of three-carbon compounds from glyceraldehyde-3P to pyruvate, together with the pathways around serine and glycine. This KEGG module is the most conserved one in the KEGG MODULE database and is found in almost all the completely sequenced genomes. The extensions are the pathways containing the reaction modules RM001, RM033, RM032, and RM002 for biosynthesis of branched-chain amino acids (left) and basic amino acids (bottom), and the pathways for biosynthesis of histidine and aromatic amino acids (top right). It is interesting to note that the so-called essential amino acids that cannot be synthesized in human and other organisms generally appear in these extensions. Furthermore, the bottom extension of basic amino acids appears to be most divergent containing multiple pathways for lysine biosynthesis and multiple gene sets for arginine biosynthesis.

Valine/isoleucine biosynthesis, pyruvate => valine / 2-oxobutanoate => isoleucine (module M00019, complete in this genome):
1) Pyruvate => (S)-2-Acetolactate. (S)-2-Acetolactate + CO2 <=> 2 Pyruvate (R00226, EC 2.2.1.6). Catalysed by acetolactate synthase I/II/III large subunit: AU39_00580, AU39_18635, AU39_19150; acetolactate synthase I/III small subunit: ilvH (AU39_00585), AU39_18630; acetolactate synthase II small subunit: ilvM (AU39_19155).
2) (S)-2-Acetolactate <=> 3-Hydroxy-3-methyl-2-oxobutanoic acid (R05071, EC 1.1.1.86). Catalysed by ketol-acid reductoisomerase: AU39_19190.
3) 3-Hydroxy-3-methyl-2-oxobutanoic acid => (R)-2,3-Dihydroxy-3-methylbutanoate. (R)-2,3-Dihydroxy-3-methylbutanoate + NADP+ <=> 3-Hydroxy-3-methyl-2-oxobutanoic acid + NADPH + H+ (R04440, EC 1.1.1.86). Catalysed by ketol-acid reductoisomerase: AU39_19190.
  Alternative to steps 2-3: (S)-2-Acetolactate => (R)-2,3-Dihydroxy-3-methylbutanoate. (R)-2,3-Dihydroxy-3-methylbutanoate + NADP+ <=> (S)-2-Acetolactate + NADPH + H+ (R04439, EC 1.1.1.86). Catalysed by ketol-acid reductoisomerase: AU39_19190.
4) (R)-2,3-Dihydroxy-3-methylbutanoate => 3-Methyl-2-oxobutanoic acid. (R)-2,3-Dihydroxy-3-methylbutanoate <=> 3-Methyl-2-oxobutanoic acid + H2O (R04441, EC 4.2.1.9). Catalysed by dihydroxy-acid dehydratase: AU39_17315, AU39_19165.
5) 3-Methyl-2-oxobutanoic acid <=> L-Valine. L-Valine + 2-Oxoglutarate <=> 3-Methyl-2-oxobutanoic acid + L-Glutamate (R01214, EC 2.6.1.42). Catalysed by branched-chain amino acid aminotransferase: AU39_19160.
6) New starting compound: 2-Oxobutanoate => (S)-2-Aceto-2-hydroxybutanoate. Pyruvate + 2-Oxobutanoate <=> (S)-2-Aceto-2-hydroxybutanoate + CO2 (R08648, EC 2.2.1.6). Catalysed by acetolactate synthase I/II/III large subunit: AU39_00580, AU39_18635, AU39_19150; acetolactate synthase I/III small subunit: ilvH, AU39_18630; acetolactate synthase II small subunit: ilvM.
7) (S)-2-Aceto-2-hydroxybutanoate <=> (R)-3-Hydroxy-3-methyl-2-oxopentanoate (R05069, EC 1.1.1.86). Catalysed by ketol-acid reductoisomerase: AU39_19190.
8) (R)-3-Hydroxy-3-methyl-2-oxopentanoate => (R)-2,3-Dihydroxy-3-methylpentanoate. (R)-2,3-Dihydroxy-3-methylpentanoate + NADP+ <=> (R)-3-Hydroxy-3-methyl-2-oxopentanoate + NADPH + H+ (R05068, EC 1.1.1.86). Catalysed by ketol-acid reductoisomerase: AU39_19190.
9) (R)-2,3-Dihydroxy-3-methylpentanoate => (S)-3-Methyl-2-oxopentanoic acid. (R)-2,3-Dihydroxy-3-methylpentanoate <=> (S)-3-Methyl-2-oxopentanoic acid + H2O (R05070, EC 4.2.1.9). Catalysed by dihydroxy-acid dehydratase: AU39_17315, AU39_19165.
10) (S)-3-Methyl-2-oxopentanoic acid <=> L-Isoleucine. L-Isoleucine + 2-Oxoglutarate <=> (S)-3-Methyl-2-oxopentanoic acid + L-Glutamate (R02199, EC 2.6.1.42). Catalysed by branched-chain amino acid aminotransferase: AU39_19160.

Lysine biosynthesis, succinyl-DAP pathway, aspartate => lysine (module M00016, complete in this genome):
1) L-Aspartate => 4-Phospho-L-aspartate. ATP + L-Aspartate <=> ADP + 4-Phospho-L-aspartate (R00480, EC 2.7.2.4). Catalysed by aspartate kinase: AU39_20665; bifunctional aspartokinase / homoserine dehydrogenase 1: thrA (AU39_22520); bifunctional aspartokinase / homoserine dehydrogenase 2: metL (AU39_20145).
2) 4-Phospho-L-aspartate => L-Aspartate 4-semialdehyde. L-Aspartate 4-semialdehyde + Orthophosphate + NADP+ <=> 4-Phospho-L-aspartate + NADPH + H+ (R02291, EC 1.2.1.11). Catalysed by aspartate-semialdehyde dehydrogenase: AU39_17355.
3) L-Aspartate 4-semialdehyde => (2S,4S)-4-Hydroxy-2,3,4,5-tetrahydrodipicolinate. L-Aspartate 4-semialdehyde + Pyruvate <=> (2S,4S)-4-Hydroxy-2,3,4,5-tetrahydrodipicolinate + H2O (R10147, EC 4.3.3.7). Catalysed by 4-hydroxy-tetrahydrodipicolinate synthase: AU39_12530.
4) (2S,4S)-4-Hydroxy-2,3,4,5-tetrahydrodipicolinate => 2,3,4,5-Tetrahydrodipicolinate. 2,3,4,5-Tetrahydrodipicolinate + NAD+ + H2O <=> (2S,4S)-4-Hydroxy-2,3,4,5-tetrahydrodipicolinate + NADH + H+ (R04198, EC 1.17.1.8). Catalysed by 4-hydroxy-tetrahydrodipicolinate reductase: AU39_00320. Alternatively: 2,3,4,5-Tetrahydrodipicolinate + NADP+ + H2O <=> (2S,4S)-4-Hydroxy-2,3,4,5-tetrahydrodipicolinate + NADPH + H+ (R04199, EC 1.17.1.8). Catalysed by 4-hydroxy-tetrahydrodipicolinate reductase: AU39_00320.
5) 2,3,4,5-Tetrahydrodipicolinate => N-Succinyl-2-L-amino-6-oxoheptanedioate. Succinyl-CoA + 2,3,4,5-Tetrahydrodipicolinate + H2O <=> CoA + N-Succinyl-2-L-amino-6-oxoheptanedioate (R04365, EC 2.3.1.117). Catalysed by 2,3,4,5-tetrahydropyridine-2,6-dicarboxylate N-succinyltransferase: dapD (AU39_01090).
6) N-Succinyl-2-L-amino-6-oxoheptanedioate => N-Succinyl-LL-2,6-diaminoheptanedioate. N-Succinyl-LL-2,6-diaminoheptanedioate + 2-Oxoglutarate <=> N-Succinyl-2-L-amino-6-oxoheptanedioate + L-Glutamate (R04475, EC 2.6.1.17). Catalysed by acetylornithine/N-succinyldiaminopimelate aminotransferase: argD (AU39_17010).
7) N-Succinyl-LL-2,6-diaminoheptanedioate => LL-2,6-Diaminoheptanedioate. N-Succinyl-LL-2,6-diaminoheptanedioate + H2O <=> Succinate + LL-2,6-Diaminoheptanedioate (R02734, EC 3.5.1.18). Catalysed by succinyl-diaminopimelate desuccinylase: AU39_12500.
8) LL-2,6-Diaminoheptanedioate <=> meso-2,6-Diaminoheptanedioate (R02735, EC 5.1.1.7). Catalysed by diaminopimelate epimerase: dapF (AU39_19360).
9) meso-2,6-Diaminoheptanedioate => L-Lysine. meso-2,6-Diaminoheptanedioate <=> L-Lysine + CO2 (R00451, EC 4.1.1.20). Catalysed by diaminopimelate decarboxylase: AU39_14515.

Methionine biosynthesis, aspartate => homoserine => methionine (module M00017, complete in this genome):
1) L-Aspartate => 4-Phospho-L-aspartate. Reaction R00480 (AU39_20665, thrA, metL), as in step 1 of module M00016.
2) 4-Phospho-L-aspartate => L-Aspartate 4-semialdehyde. Reaction R02291 (AU39_17355), as in step 2 of module M00016.
3) L-Aspartate 4-semialdehyde => L-Homoserine. L-Homoserine + NAD+ <=> L-Aspartate 4-semialdehyde + NADH + H+ (R01773, EC 1.1.1.3). Catalysed by bifunctional aspartokinase / homoserine dehydrogenase 1: thrA; bifunctional aspartokinase / homoserine dehydrogenase 2: metL. Alternatively: L-Homoserine + NADP+ <=> L-Aspartate 4-semialdehyde + NADPH + H+ (R01775, EC 1.1.1.3). Catalysed by bifunctional aspartokinase / homoserine dehydrogenase 1: thrA; bifunctional aspartokinase / homoserine dehydrogenase 2: metL.
4) L-Homoserine => O-Succinyl-L-homoserine. Succinyl-CoA + L-Homoserine <=> CoA + O-Succinyl-L-homoserine (R01777, EC 2.3.1.46). Catalysed by homoserine O-succinyltransferase/O-acetyltransferase: AU39_20565.
5) O-Succinyl-L-homoserine => L-Cystathionine. O-Succinyl-L-homoserine + L-Cysteine <=> L-Cystathionine + Succinate (R03260, EC 2.5.1.48). Catalysed by cystathionine gamma-synthase: AU39_20140.
6) From the product of step 3: L-Homoserine => O-Phospho-L-homoserine. ATP + L-Homoserine <=> ADP + O-Phospho-L-homoserine (R01771, EC 2.7.1.39). Catalysed by homoserine kinase: AU39_22525.
7) O-Phospho-L-homoserine => L-Cystathionine. Reaction R13363. No gene is listed for this step.
8) L-Cystathionine => L-Homocysteine. L-Cystathionine + H2O <=> L-Homocysteine + Ammonia + Pyruvate (R01286, EC 4.4.1.13). Catalysed by cysteine-S-conjugate beta-lyase: AU39_15280; cysteine-S-conjugate beta-lyase: AU39_07745.
9) L-Homocysteine => L-Methionine. 5-Methyltetrahydrofolate + L-Homocysteine <=> Tetrahydrofolate + L-Methionine (R00946, EC 2.1.1.13). Catalysed by 5-methyltetrahydrofolate--homocysteine methyltransferase: metH (AU39_20595). Alternatively: 5-Methyltetrahydropteroyltri-L-glutamate + L-Homocysteine <=> Tetrahydropteroyltri-L-glutamate + L-Methionine (R04405, EC 2.1.1.14). Catalysed by 5-methyltetrahydropteroyltriglutamate--homocysteine methyltransferase: AU39_19450.

Histidine biosynthesis, PRPP => histidine (module M00026, complete in this genome):
1) 5-Phospho-alpha-D-ribose 1-diphosphate => 1-(5-Phospho-D-ribosyl)-ATP. 1-(5-Phospho-D-ribosyl)-ATP + Diphosphate <=> ATP + 5-Phospho-alpha-D-ribose 1-diphosphate (R01071, EC 2.4.2.17). Catalysed by ATP phosphoribosyltransferase: hisG (AU39_10455).
2) 1-(5-Phospho-D-ribosyl)-ATP => Phosphoribosyl-AMP. 1-(5-Phospho-D-ribosyl)-ATP + H2O <=> Phosphoribosyl-AMP + Diphosphate (R04035, EC 3.6.1.31). Catalysed by phosphoribosyl-AMP cyclohydrolase / phosphoribosyl-ATP pyrophosphohydrolase: AU39_10490.
3) Phosphoribosyl-AMP => 5-(5-Phospho-D-ribosylaminoformimino)-1-(5-phosphoribosyl)-imidazole-4-carboxamide. Phosphoribosyl-AMP + H2O <=> 5-(5-Phospho-D-ribosylaminoformimino)-1-(5-phosphoribosyl)-imidazole-4-carboxamide (R04037, EC 3.5.4.19). Catalysed by phosphoribosyl-AMP cyclohydrolase / phosphoribosyl-ATP pyrophosphohydrolase: AU39_10490.
4) 5-(5-Phospho-D-ribosylaminoformimino)-1-(5-phosphoribosyl)-imidazole-4-carboxamide <=> N-(5'-Phospho-D-1'-ribulosylformimino)-5-amino-1-(5''-phospho-D-ribosyl)-4-imidazolecarboxamide (R04640, EC 5.3.1.16). Catalysed by phosphoribosylformimino-5-aminoimidazole carboxamide ribotide isomerase: AU39_10480.
5) N-(5'-Phospho-D-1'-ribulosylformimino)-5-amino-1-(5''-phospho-D-ribosyl)-4-imidazolecarboxamide => D-erythro-1-(Imidazol-4-yl)glycerol 3-phosphate. N-(5'-Phospho-D-1'-ribulosylformimino)-5-amino-1-(5''-phospho-D-ribosyl)-4-imidazolecarboxamide + L-Glutamine <=> D-erythro-1-(Imidazol-4-yl)glycerol 3-phosphate + 1-(5'-Phosphoribosyl)-5-amino-4-imidazolecarboxamide + L-Glutamate (R04558, EC 4.3.2.10). Catalysed by imidazole glycerol-phosphate synthase subunit HisF: AU39_10485; imidazole glycerol-phosphate synthase subunit HisH: hisH (AU39_10475).
6) D-erythro-1-(Imidazol-4-yl)glycerol 3-phosphate => 3-(Imidazol-4-yl)-2-oxopropyl phosphate. D-erythro-1-(Imidazol-4-yl)glycerol 3-phosphate <=> 3-(Imidazol-4-yl)-2-oxopropyl phosphate + H2O (R03457, EC 4.2.1.19). Catalysed by imidazoleglycerol-phosphate dehydratase / histidinol-phosphatase: AU39_10470.
7) 3-(Imidazol-4-yl)-2-oxopropyl phosphate => L-Histidinol phosphate. L-Histidinol phosphate + 2-Oxoglutarate <=> 3-(Imidazol-4-yl)-2-oxopropyl phosphate + L-Glutamate (R03243, EC 2.6.1.9). Catalysed by histidinol-phosphate aminotransferase: AU39_10465.
8) L-Histidinol phosphate => L-Histidinol. L-Histidinol phosphate + H2O <=> L-Histidinol + Orthophosphate (R03013, EC 3.1.3.15). Catalysed by imidazoleglycerol-phosphate dehydratase / histidinol-phosphatase: AU39_10470.
9) L-Histidinol => L-Histidinal. L-Histidinol + NAD+ <=> L-Histidinal + NADH + H+ (R03012, EC 1.1.1.23). Catalysed by histidinol dehydrogenase: hisD (AU39_10460).
10) L-Histidinal => L-Histidine. L-Histidinal + H2O + NAD+ <=> L-Histidine + NADH + H+ (R01163, EC 1.1.1.23). Catalysed by histidinol dehydrogenase: hisD.

Shikimate pathway, phosphoenolpyruvate + erythrose-4P => chorismate (module M00022, complete in this genome):
1) Phosphoenolpyruvate + D-Erythrose 4-phosphate => 2-Dehydro-3-deoxy-D-arabino-heptonate 7-phosphate. Phosphoenolpyruvate + D-Erythrose 4-phosphate + H2O <=> 2-Dehydro-3-deoxy-D-arabino-heptonate 7-phosphate + Orthophosphate (R01826, EC 2.5.1.54). Catalysed by 3-deoxy-7-phosphoheptulonate synthase: AU39_03665, AU39_08800, AU39_13150.
2) 2-Dehydro-3-deoxy-D-arabino-heptonate 7-phosphate => 3-Dehydroquinate. 2-Dehydro-3-deoxy-D-arabino-heptonate 7-phosphate <=> 3-Dehydroquinate + Orthophosphate (R03083, EC 4.2.3.4). Catalysed by 3-dehydroquinate synthase: aroB (AU39_17095).
3) 3-Dehydroquinate => 3-Dehydroshikimate. 3-Dehydroquinate <=> 3-Dehydroshikimate + H2O (R03084, EC 4.2.1.10). Catalysed by 3-dehydroquinate dehydratase I: AU39_08740.
4) 3-Dehydroshikimate => Shikimate. Shikimate + NADP+ <=> 3-Dehydroshikimate + NADPH + H+ (R02413, EC 1.1.1.25). Catalysed by shikimate dehydrogenase: AU39_16685, AU39_18940.
5) Shikimate => Shikimate 3-phosphate. ATP + Shikimate <=> ADP + Shikimate 3-phosphate (R02412, EC 2.7.1.71). Catalysed by shikimate kinase: AU39_01885, aroK (AU39_17100).
6) Shikimate 3-phosphate => 5-O-(1-Carboxyvinyl)-3-phosphoshikimate. Phosphoenolpyruvate + Shikimate 3-phosphate <=> Orthophosphate + 5-O-(1-Carboxyvinyl)-3-phosphoshikimate (R03460, EC 2.5.1.19). Catalysed by 3-phosphoshikimate 1-carboxyvinyltransferase: AU39_04565.
7) 5-O-(1-Carboxyvinyl)-3-phosphoshikimate => Chorismate. 5-O-(1-Carboxyvinyl)-3-phosphoshikimate <=> Chorismate + Orthophosphate (R01714, EC 4.2.3.5). Catalysed by chorismate synthase: AU39_11980.

Tryptophan biosynthesis, chorismate => tryptophan (module M00023, complete in this genome):
1) Chorismate => Anthranilate. Chorismate + Ammonia <=> Anthranilate + Pyruvate + H2O (R00985, EC 4.1.3.27). Catalysed by anthranilate synthase component I: AU39_06750; anthranilate synthase/phosphoribosyltransferase: AU39_06745. Alternatively: Chorismate + L-Glutamine <=> Anthranilate + Pyruvate + L-Glutamate (R00986, EC 4.1.3.27). Catalysed by anthranilate synthase component I: AU39_06750; anthranilate synthase/phosphoribosyltransferase: AU39_06745.
2) Anthranilate => N-(5-Phospho-D-ribosyl)anthranilate. N-(5-Phospho-D-ribosyl)anthranilate + Diphosphate <=> Anthranilate + 5-Phospho-alpha-D-ribose 1-diphosphate (R01073, EC 2.4.2.18). Catalysed by anthranilate synthase/phosphoribosyltransferase: AU39_06745.
3) N-(5-Phospho-D-ribosyl)anthranilate <=> 1-(2-Carboxyphenylamino)-1-deoxy-D-ribulose 5-phosphate (R03509, EC 5.3.1.24). Catalysed by indole-3-glycerol phosphate synthase / phosphoribosylanthranilate isomerase: AU39_06740.
4) 1-(2-Carboxyphenylamino)-1-deoxy-D-ribulose 5-phosphate => Indoleglycerol phosphate. 1-(2-Carboxyphenylamino)-1-deoxy-D-ribulose 5-phosphate <=> Indoleglycerol phosphate + CO2 + H2O (R03508, EC 4.1.1.48). Catalysed by indole-3-glycerol phosphate synthase / phosphoribosylanthranilate isomerase: AU39_06740.
5) Indoleglycerol phosphate => L-Tryptophan. L-Serine + Indoleglycerol phosphate <=> L-Tryptophan + D-Glyceraldehyde 3-phosphate + H2O (R02722, EC 4.2.1.20). Catalysed by tryptophan synthase alpha chain: AU39_06730; tryptophan synthase beta chain: AU39_06735.

Glycolysis, core module involving three-carbon compounds (module M00002, complete in this genome):
1) Glycerone phosphate <=> D-Glyceraldehyde 3-phosphate. D-Glyceraldehyde 3-phosphate <=> Glycerone phosphate (R01015, EC 5.3.1.1). Catalysed by triosephosphate isomerase (TIM): AU39_20045.
2) D-Glyceraldehyde 3-phosphate <=> 3-Phospho-D-glyceroyl phosphate. D-Glyceraldehyde 3-phosphate + Orthophosphate + NAD+ <=> 3-Phospho-D-glyceroyl phosphate + NADH + H+ (R01061, EC 1.2.1.12). Catalysed by glyceraldehyde 3-phosphate dehydrogenase (phosphorylating): AU39_09135.
3) 3-Phospho-D-glyceroyl phosphate <=> 3-Phospho-D-glycerate. ATP + 3-Phospho-D-glycerate <=> ADP + 3-Phospho-D-glyceroyl phosphate (R01512, EC 2.7.2.3). Catalysed by phosphoglycerate kinase: AU39_14805.
4) 3-Phospho-D-glycerate <=> 2-Phospho-D-glycerate. 2-Phospho-D-glycerate <=> 3-Phospho-D-glycerate (R01518, EC 5.4.2.11, 5.4.2.12). Catalysed by 2,3-bisphosphoglycerate-dependent phosphoglycerate mutase: gpmA (AU39_03725); 2,3-bisphosphoglycerate-independent phosphoglycerate mutase: AU39_18205; 2,3-bisphosphoglycerate-dependent phosphoglycerate mutase: AU39_22445.
5) 2-Phospho-D-glycerate <=> Phosphoenolpyruvate. 2-Phospho-D-glycerate <=> Phosphoenolpyruvate + H2O (R00658, EC 4.2.1.11). Catalysed by enolase 1/2/3: eno (AU39_14185).
6) Phosphoenolpyruvate => Pyruvate. ATP + Pyruvate <=> ADP + Phosphoenolpyruvate (R00200, EC 2.7.1.40). Catalysed by pyruvate kinase: AU39_05760, AU39_08645.

Ornithine biosynthesis, glutamate => ornithine (module M00028, complete in this genome):
1) L-Glutamate => N-Acetyl-L-glutamate. Acetyl-CoA + L-Glutamate <=> CoA + N-Acetyl-L-glutamate (R00259, EC 2.3.1.1). Catalysed by amino-acid N-acetyltransferase: AU39_14405.
2) N-Acetyl-L-glutamate => N-Acetyl-L-glutamate 5-phosphate. ATP + N-Acetyl-L-glutamate <=> ADP + N-Acetyl-L-glutamate 5-phosphate (R02649, EC 2.7.2.8). Catalysed by acetylglutamate kinase: AU39_20280.
3) N-Acetyl-L-glutamate 5-phosphate => N-Acetyl-L-glutamate 5-semialdehyde. N-Acetyl-L-glutamate 5-semialdehyde + Orthophosphate + NADP+ <=> N-Acetyl-L-glutamate 5-phosphate + NADPH + H+ (R03443, EC 1.2.1.38). Catalysed by N-acetyl-gamma-glutamyl-phosphate reductase: AU39_20275.
4) N-Acetyl-L-glutamate 5-semialdehyde => N-Acetylornithine. N-Acetylornithine + 2-Oxoglutarate <=> N-Acetyl-L-glutamate 5-semialdehyde + L-Glutamate (R02283, EC 2.6.1.11). Catalysed by acetylornithine/N-succinyldiaminopimelate aminotransferase: argD.
5) N-Acetylornithine => L-Ornithine. N-Acetylornithine + H2O <=> Acetate + L-Ornithine (R00669, EC 3.5.1.16). Catalysed by acetylornithine deacetylase: AU39_20270.

Pentose phosphate pathway, non-oxidative phase, fructose-6P => ribose-5P (module M00007, complete in this genome):
1) D-Fructose 6-phosphate + D-Glyceraldehyde 3-phosphate <=> D-Erythrose 4-phosphate + D-Xylulose 5-phosphate (R01067, EC 2.2.1.1). Catalysed by transketolase: AU39_11750, AU39_11755, AU39_12455, AU39_14840.
2) D-Erythrose 4-phosphate + D-Fructose 6-phosphate <=> Sedoheptulose 7-phosphate + D-Glyceraldehyde 3-phosphate. Sedoheptulose 7-phosphate + D-Glyceraldehyde 3-phosphate <=> D-Erythrose 4-phosphate + D-Fructose 6-phosphate (R08575, EC 2.2.1.2). Catalysed by transaldolase: AU39_00025, AU39_12450.
3) Sedoheptulose 7-phosphate + D-Glyceraldehyde 3-phosphate <=> D-Ribose 5-phosphate + D-Xylulose 5-phosphate (R01641, EC 2.2.1.1). Catalysed by transketolase: AU39_11750, AU39_11755, AU39_12455, AU39_14840.
4) D-Xylulose 5-phosphate <=> D-Ribulose 5-phosphate. D-Ribulose 5-phosphate <=> D-Xylulose 5-phosphate (R01529, EC 5.1.3.1). Catalysed by ribulose-phosphate 3-epimerase: AU39_17080, AU39_20040.
5) D-Ribulose 5-phosphate <=> D-Ribose 5-phosphate. D-Ribose 5-phosphate <=> D-Ribulose 5-phosphate (R01056, EC 5.3.1.6). Catalysed by ribose 5-phosphate isomerase A: AU39_14775.

Serine biosynthesis, glycerate-3P => serine (module M00020, complete in this genome):
1) 3-Phospho-D-glycerate <=> 3-Phosphonooxypyruvate. 3-Phospho-D-glycerate + NAD+ <=> 3-Phosphonooxypyruvate + NADH + H+ (R01513, EC 1.1.1.95). Catalysed by D-3-phosphoglycerate dehydrogenase / 2-oxoglutarate reductase: AU39_14770.
2) 3-Phosphonooxypyruvate <=> O-Phospho-L-serine. O-Phospho-L-serine + 2-Oxoglutarate <=> 3-Phosphonooxypyruvate + L-Glutamate (R04173, EC 2.6.1.52). Catalysed by phosphoserine aminotransferase: AU39_04560.
3) O-Phospho-L-serine => L-Serine. O-Phospho-L-serine + H2O <=> L-Serine + Orthophosphate (R00582, EC 3.1.3.3). Catalysed by phosphoserine phosphatase: serB (AU39_22410).

Phenylalanine biosynthesis, chorismate => phenylpyruvate => phenylalanine (module M00024, complete in this genome):
1) Chorismate <=> Prephenate (R01715, EC 5.4.99.5). Catalysed by chorismate mutase: AU39_09250; chorismate mutase / prephenate dehydratase: pheA (AU39_13135); chorismate mutase / prephenate dehydrogenase: tyrA (AU39_13145).
2) Prephenate => Phenylpyruvate. Prephenate <=> Phenylpyruvate + H2O + CO2 (R01373, EC 4.2.1.51). Catalysed by chorismate mutase / prephenate dehydratase: pheA.
3) Phenylpyruvate => L-Phenylalanine. L-Phenylalanine + 2-Oxoglutarate <=> Phenylpyruvate + L-Glutamate (R00694, EC 2.6.1.1, 2.6.1.57, 2.6.1.9). Catalysed by aspartate aminotransferase: AU39_04665; histidinol-phosphate aminotransferase: AU39_10465; aromatic-amino-acid transaminase: AU39_20805.

Tyrosine biosynthesis, chorismate => HPP => tyrosine (module M00025, complete in this genome):
1) Chorismate => Prephenate. Reaction R01715 (AU39_09250, pheA, tyrA), as in step 1 of module M00024.
2) Prephenate => 3-(4-Hydroxyphenyl)pyruvate. Prephenate + NAD+ <=> 3-(4-Hydroxyphenyl)pyruvate + CO2 + NADH + H+ (R01728, EC 1.3.1.12). Catalysed by chorismate mutase / prephenate dehydrogenase: tyrA.
3) 3-(4-Hydroxyphenyl)pyruvate => L-Tyrosine. L-Tyrosine + 2-Oxoglutarate <=> 3-(4-Hydroxyphenyl)pyruvate + L-Glutamate (R00734, EC 2.6.1.1, 2.6.1.57, 2.6.1.9). Catalysed by aspartate aminotransferase: AU39_04665; histidinol-phosphate aminotransferase: AU39_10465; aromatic-amino-acid transaminase: AU39_20805.

Citrate cycle, first carbon oxidation, oxaloacetate => 2-oxoglutarate (module M00010, complete in this genome):
1) Oxaloacetate + Acetyl-CoA => Citrate. Citrate + CoA <=> Acetyl-CoA + H2O + Oxaloacetate (R00351, EC 2.3.3.1, 2.3.3.5). Catalysed by citrate synthase: gltA (AU39_03510); 2-methylcitrate synthase: AU39_01780.
2) Citrate => Isocitrate. Citrate <=> cis-Aconitate + H2O (R01325, EC 4.2.1.3). Catalysed by aconitate hydratase: AU39_06810; aconitate hydratase 2 / 2-methylisocitrate dehydratase: AU39_00805. Then: Isocitrate <=> cis-Aconitate + H2O (R01900, EC 4.2.1.3). Catalysed by aconitate hydratase: AU39_06810; aconitate hydratase 2 / 2-methylisocitrate dehydratase: AU39_00805. Alternatively: Citrate <=> Isocitrate (R01324, EC 4.2.1.3). Catalysed by aconitate hydratase: AU39_06810; aconitate hydratase 2 / 2-methylisocitrate dehydratase: AU39_00805.
3) Isocitrate => 2-Oxoglutarate. Isocitrate + NADP+ <=> Oxalosuccinate + NADPH + H+ (R01899, EC 1.1.1.42). Catalysed by isocitrate dehydrogenase: AU39_09390. Then: Oxalosuccinate <=> 2-Oxoglutarate + CO2 (R00268, EC 1.1.1.42). Catalysed by isocitrate dehydrogenase: AU39_09390. Alternatively: Isocitrate + NADP+ <=> 2-Oxoglutarate + CO2 + NADPH + H+ (R00267, EC 1.1.1.42). Catalysed by isocitrate dehydrogenase: AU39_09390.

Proline biosynthesis, glutamate => proline (module M00015, complete in this genome):
1) L-Glutamate => L-Glutamyl 5-phosphate. ATP + L-Glutamate <=> ADP + L-Glutamyl 5-phosphate (R00239, EC 2.7.2.11). Catalysed by glutamate 5-kinase: AU39_01545.
2) L-Glutamyl 5-phosphate => L-Glutamate 5-semialdehyde. L-Glutamate 5-semialdehyde + Orthophosphate + NADP+ <=> L-Glutamyl 5-phosphate + NADPH + H+ (R03313, EC 1.2.1.41). Catalysed by glutamate-5-semialdehyde dehydrogenase: AU39_01550.
3) L-Glutamate 5-semialdehyde => (S)-1-Pyrroline-5-carboxylate. L-Glutamate 5-semialdehyde <=> (S)-1-Pyrroline-5-carboxylate + H2O (R03314). Non-enzymatic.
4) (S)-1-Pyrroline-5-carboxylate => L-Proline. L-Proline + NADP+ <=> (S)-1-Pyrroline-5-carboxylate + NADPH + H+ (R01251, EC 1.5.1.2). Catalysed by pyrroline-5-carboxylate reductase: AU39_01875.

Arginine biosynthesis, ornithine => arginine (module M00844, complete in this genome):
1) Carbamoyl phosphate + L-Ornithine => L-Citrulline. Carbamoyl phosphate + L-Ornithine <=> Orthophosphate + L-Citrulline (R01398, EC 2.1.3.3). Catalysed by ornithine carbamoyltransferase: AU39_21790, AU39_21810.
2) L-Citrulline + L-Aspartate => N-(L-Arginino)succinate. ATP + L-Citrulline + L-Aspartate <=> AMP + Diphosphate + N-(L-Arginino)succinate (R01954, EC 6.3.4.5). Catalysed by argininosuccinate synthase: AU39_16105.
3) N-(L-Arginino)succinate => L-Arginine + Fumarate. N-(L-Arginino)succinate <=> Fumarate + L-Arginine (R01086, EC 4.3.2.1). Catalysed by argininosuccinate lyase: AU39_20285.

Cysteine biosynthesis, serine => cysteine (module M00021, complete in this genome):
1) L-Serine => O-Acetyl-L-serine. L-Serine + Acetyl-CoA <=> O-Acetyl-L-serine + CoA (R00586, EC 2.3.1.30). Catalysed by serine O-acetyltransferase: cysE (AU39_18180).
2) O-Acetyl-L-serine + Hydrogen sulfide => L-Cysteine. O-Acetyl-L-serine + Hydrogen sulfide <=> L-Cysteine + Acetate (R00897, EC 2.5.1.47). Catalysed by cysteine synthase: AU39_02245, AU39_12240.

Isoleucine biosynthesis, pyruvate => 2-oxobutanoate (module M00535, partly present):
1) Pyruvate => (R)-2-Methylmalate. Reaction R07399. No gene is listed for this step.
2) (R)-2-Methylmalate => 2-Methylmaleate. (R)-2-Methylmalate <=> 2-Methylmaleate + H2O (R03896, EC 4.2.1.35). Catalysed by 3-isopropylmalate/(R)-2-methylmalate dehydratase large subunit: AU39_00560, AU39_01590; 3-isopropylmalate/(R)-2-methylmalate dehydratase small subunit: leuD (AU39_00555), AU39_01595.
3) 2-Methylmaleate => D-erythro-3-Methylmalate. 2-Methylmaleate + H2O <=> D-erythro-3-Methylmalate (R03898, EC 4.2.1.35). Catalysed by 3-isopropylmalate/(R)-2-methylmalate dehydratase large subunit: AU39_00560, AU39_01590; 3-isopropylmalate/(R)-2-methylmalate dehydratase small subunit: leuD, AU39_01595.
4) D-erythro-3-Methylmalate => 2-Oxobutanoate. 2-Oxobutanoate + CO2 + NADH + H+ <=> D-erythro-3-Methylmalate + NAD+ (R00994, EC 1.1.1.85). Catalysed by 3-isopropylmalate dehydrogenase: AU39_00565.

Cysteine biosynthesis, methionine => cysteine (module M00609, partly present):
1) L-Methionine => S-Adenosyl-L-methionine. Orthophosphate + Diphosphate + S-Adenosyl-L-methionine <=> ATP + L-Methionine + H2O (R00177, EC 2.5.1.6). Catalysed by S-adenosylmethionine synthetase: AU39_14910.
2) S-Adenosyl-L-methionine => S-Adenosyl-L-homocysteine. Reaction R10404. No gene is listed for this step.
3) S-Adenosyl-L-homocysteine => S-Ribosyl-L-homocysteine. S-Adenosyl-L-homocysteine + H2O <=> S-Ribosyl-L-homocysteine + Adenine (R00194, EC 3.2.2.9). Catalysed by adenosylhomocysteine nucleosidase: AU39_01055.
4) S-Ribosyl-L-homocysteine => L-Homocysteine. S-Ribosyl-L-homocysteine <=> (S)-4,5-Dihydroxypentane-2,3-dione + L-Homocysteine (R01291, EC 4.4.1.21). Catalysed by S-ribosylhomocysteine lyase: AU39_13515.
5) L-Homocysteine => L-Cystathionine. Reaction R10305. No gene is listed for this step.
6) L-Cystathionine => L-Cysteine. Reaction R01001. No gene is listed for this step.

Formaldehyde assimilation, ribulose monophosphate pathway (module M00345, partly present):
1) D-Ribulose 5-phosphate + Formaldehyde <=> D-arabino-Hex-3-ulose 6-phosphate. Reaction R05338. No gene is listed for this step.
2) D-arabino-Hex-3-ulose 6-phosphate <=> D-Fructose 6-phosphate. Reaction R05339. No gene is listed for this step.
3) D-Fructose 6-phosphate <=> D-Fructose 1,6-bisphosphate. ATP + D-Fructose 6-phosphate <=> ADP + D-Fructose 1,6-bisphosphate (R00756, EC 2.7.1.11). Catalysed by 6-phosphofructokinase 1: AU39_19950; 6-phosphofructokinase 2: AU39_08900.
4) D-Fructose 1,6-bisphosphate <=> D-Glyceraldehyde 3-phosphate. D-Fructose 1,6-bisphosphate <=> Glycerone phosphate + D-Glyceraldehyde 3-phosphate (R01068, EC 4.1.2.13). Catalysed by fructose-bisphosphate aldolase, class II: AU39_14800; fructose-bisphosphate aldolase, class I: AU39_10795.

Further reactions:
  N-Acetyl-L-citrulline => L-Citrulline. N-Acetyl-L-citrulline + H2O <=> Acetate + L-Citrulline (R09107, EC 3.5.1.16). Catalysed by acetylornithine deacetylase: AU39_20270.
  L-Threonine => 2-Oxobutanoate. L-Threonine <=> 2-Oxobutanoate + Ammonia (R00996, EC 4.3.1.19). Catalysed by threonine dehydratase: AU39_15905, AU39_19170.
  O-Phospho-L-homoserine => L-Threonine. O-Phospho-L-homoserine + H2O <=> L-Threonine + Orthophosphate (R01466, EC 4.2.3.1). Catalysed by threonine synthase: AU39_00010.
  Prephenate => L-Arogenate. Oxaloacetate + L-Arogenate <=> L-Aspartate + Prephenate (R01731, EC 2.6.1.57). Catalysed by aromatic-amino-acid transaminase: AU39_20805.
  L-Arogenate => L-Phenylalanine. L-Arogenate <=> L-Phenylalanine + H2O + CO2 (R00691, EC 4.2.1.51). Catalysed by chorismate mutase / prephenate dehydratase: pheA.
  D-Ribose 5-phosphate => 5-Phospho-alpha-D-ribose 1-diphosphate. ATP + D-Ribose 5-phosphate <=> AMP + 5-Phospho-alpha-D-ribose 1-diphosphate (R01049, EC 2.7.6.1). Catalysed by ribose-phosphate pyrophosphokinase: AU39_06455.
  3-Methyl-2-oxobutanoic acid => alpha-Isopropylmalate. alpha-Isopropylmalate + CoA <=> Acetyl-CoA + 3-Methyl-2-oxobutanoic acid + H2O (R01213, EC 2.3.3.13). Catalysed by 2-isopropylmalate synthase: AU39_00570.
  alpha-Isopropylmalate => (2R,3S)-3-Isopropylmalate. (2R,3S)-3-Isopropylmalate <=> alpha-Isopropylmalate (R10170, EC 4.2.1.33). Catalysed by 3-isopropylmalate/(R)-2-methylmalate dehydratase large subunit: AU39_00560, AU39_01590; 3-isopropylmalate/(R)-2-methylmalate dehydratase small subunit: leuD, AU39_01595.
  (2R,3S)-3-Isopropylmalate => 4-Methyl-2-oxopentanoate. (2R,3S)-3-Isopropylmalate + NAD+ <=> 4-Methyl-2-oxopentanoate + CO2 + NADH + H+ (R10052, EC 1.1.1.85). Catalysed by 3-isopropylmalate dehydrogenase: AU39_00565.
  L-Aspartate <=> Oxaloacetate. L-Aspartate + 2-Oxoglutarate <=> Oxaloacetate + L-Glutamate (R00355, EC 2.6.1.1). Catalysed by aspartate aminotransferase: AU39_04665.
  L-Aspartate => L-Asparagine. ATP + L-Aspartate + Ammonia <=> AMP + Diphosphate + L-Asparagine (R00483, EC 6.3.1.1). Catalysed by aspartate--ammonia ligase: AU39_19040.
  L-Aspartate => L-Asparagine. ATP + L-Aspartate + L-Glutamine + H2O <=> AMP + Diphosphate + L-Asparagine + L-Glutamate (R00578, EC 6.3.5.4). Catalysed by asparagine synthase (glutamine-hydrolysing): asnB (AU39_03320).
  L-Glutamate => L-Glutamine. ATP + L-Glutamate + Ammonia <=> ADP + Orthophosphate + L-Glutamine (R00253, EC 6.3.1.2). Catalysed by glutamine synthetase: glnA (AU39_19655).
  L-Glutamine => L-Glutamate. 2 L-Glutamate + NADP+ <=> L-Glutamine + 2-Oxoglutarate + NADPH + H+ (R00114, EC 1.4.1.13). Catalysed by glutamate synthase (NADPH) large chain: gltB (AU39_16320); glutamate synthase (NADPH) small chain: AU39_16325.
  L-Threonine <=> Glycine. L-Threonine <=> Glycine + Acetaldehyde (R00751, EC 4.1.2.48). Catalysed by threonine aldolase: AU39_04360.
  Glycine <=> L-Serine. 5,10-Methylenetetrahydrofolate + Glycine + H2O <=> Tetrahydrofolate + L-Serine (R00945, EC 2.1.2.1). Catalysed by glycine hydroxymethyltransferase: AU39_12855, glyA (AU39_20175).
  L-Serine => Pyruvate. L-Serine <=> Pyruvate + Ammonia (R00220, EC 4.3.1.17, 4.3.1.19). Catalysed by L-serine dehydratase: AU39_06220, AU39_11075, AU39_14305, AU39_15885; threonine dehydratase: AU39_15905, AU39_19170.
  2-Oxoglutarate <=> L-Glutamate. L-Alanine + 2-Oxoglutarate <=> Pyruvate + L-Glutamate (R00258, EC 2.6.1.2). Catalysed by alanine-synthesizing transaminase: AU39_11705.
  (S)-1-Pyrroline-5-carboxylate => L-Proline. L-Proline + NAD+ <=> (S)-1-Pyrroline-5-carboxylate + NADH + H+ (R01248, EC 1.5.1.2). Catalysed by pyrroline-5-carboxylate reductase: AU39_01875.
  O-Phospho-L-serine => L-Cysteine. O-Phospho-L-serine + Hydrogen sulfide <=> L-Cysteine + Orthophosphate (R07274, EC 2.5.1.47). Catalysed by cysteine synthase: AU39_02245, AU39_12240.
  O-Acetyl-L-serine => S-Sulfo-L-cysteine. O-Acetyl-L-serine + Thiosulfate <=> S-Sulfo-L-cysteine + Acetate (R03132, EC 2.5.1.144). Catalysed by S-sulfo-L-cysteine synthase (O-acetyl-L-serine-dependent): cysM (AU39_12295).
  L-Histidinol => L-Histidine. L-Histidinol + 2 NAD+ + H2O <=> L-Histidine + 2 NADH + 2 H+ (R01158, EC 1.1.1.23). Catalysed by histidinol dehydrogenase: hisD.
  L-Leucine <=> 4-Methyl-2-oxopentanoate. L-Leucine + 2-Oxoglutarate <=> 4-Methyl-2-oxopentanoate + L-Glutamate (R01090, EC 2.6.1.42). Catalysed by branched-chain amino acid aminotransferase: AU39_19160.

Modules complete in this genome:
  Valine/isoleucine biosynthesis, pyruvate => valine / 2-oxobutanoate => isoleucine (M00019)
  Serine biosynthesis, glycerate-3P => serine (M00020)
  Cysteine biosynthesis, serine => cysteine (M00021)
  Shikimate pathway, phosphoenolpyruvate + erythrose-4P => chorismate (M00022)
  Tryptophan biosynthesis, chorismate => tryptophan (M00023)
  Phenylalanine biosynthesis, chorismate => phenylpyruvate => phenylalanine (M00024)
  Tyrosine biosynthesis, chorismate => HPP => tyrosine (M00025)
  Histidine biosynthesis, PRPP => histidine (M00026)
  Ornithine biosynthesis, glutamate => ornithine (M00028)
  Citrate cycle, first carbon oxidation, oxaloacetate => 2-oxoglutarate (M00010)
  Glycolysis, core module involving three-carbon compounds (M00002)
  PRPP biosynthesis, ribose-5P => PRPP (M00005)
  Pentose phosphate pathway, non-oxidative phase, fructose-6P => ribose-5P (M00007)
  Proline biosynthesis, glutamate => proline (M00015)
  Lysine biosynthesis, succinyl-DAP pathway, aspartate => lysine (M00016)
  Methionine biosynthesis, aspartate => homoserine => methionine (M00017)
  Threonine biosynthesis, aspartate => homoserine => threonine (M00018)
  Isoleucine biosynthesis, threonine => 2-oxobutanoate => isoleucine (M00570)
  Leucine biosynthesis, 2-oxoisovalerate => 2-oxoisocaproate (M00432)
  Arginine biosynthesis, ornithine => arginine (M00844)
